One subsystem of filtered-Reactions.tbl (DriesClose/Validation-PaRMMoSaHN), a genome-scale metabolic model of an organism or community that the file does not name: 24 reactions and 3 genes.

1. Succinyl-CoA:acetyl-CoA C-acyltransferase, EC 2.3.1.9, 2.3.1.16
   CoA + 3-Oxoadipyl-CoA => Acetyl-CoA + Succinyl-CoA  (cytosol)
   Genes: BCPNCO_14705 or BCPNCO_19510
   KEGG R00829; MetaNetX MNXR94967

2. acetyl-CoA:propanoyl-CoA 2-C-acetyltransferase, EC 2.3.1.9, 2.3.1.16
   Acetyl-CoA + Propionyl-CoA <=> CoA + 2-Methylacetoacetyl-CoA  (cytosol)
   Genes: BCPNCO_14705 or BCPNCO_19510
   KEGG R00927; MetaNetX MNXR95195

3. butanoyl-CoA:acetyl-CoA C-butanoyltransferase, EC 2.3.1.9, 2.3.1.16
   Acetyl-CoA + Butyryl-CoA <=> CoA + 3-Oxohexanoyl-CoA  (cytosol)
   Genes: BCPNCO_14705 or BCPNCO_19510
   KEGG R01177; MetaNetX MNXR95196

4. Octanoyl-CoA:acetyl-CoA C-acyltransferase, EC 2.3.1.9, 2.3.1.16
   Acetyl-CoA + Octanoyl-CoA <=> CoA + 3-Oxodecanoyl-CoA  (cytosol)
   Genes: BCPNCO_14705 or BCPNCO_19510
   KEGG R03778; MetaNetX MNXR95198

5. myristoyl-CoA:acetylCoA C-myristoyltransferase, EC 2.3.1.9, 2.3.1.16
   Acetyl-CoA + Myristoyl-CoA <=> CoA + 3-Oxopalmitoyl-CoA  (cytosol)
   Genes: BCPNCO_14705 or BCPNCO_19510
   KEGG R03991; MetaNetX MNXR95203

6. Decanoyl-CoA:acetyl-CoA C-acyltransferase, EC 2.3.1.9, 2.3.1.16
   Acetyl-CoA + Decanoyl-CoA <=> CoA + 3-Oxododecanoyl-CoA  (cytosol)
   Genes: BCPNCO_14705 or BCPNCO_19510
   KEGG R04742; MetaNetX MNXR95200

7. Hexanoyl-CoA:acetyl-CoA C-acyltransferase, EC 2.3.1.9, 2.3.1.16
   Acetyl-CoA + Hexanoyl-CoA <=> CoA + 3-Oxooctanoyl-CoA  (cytosol)
   Genes: BCPNCO_14705 or BCPNCO_19510
   KEGG R04747; MetaNetX MNXR109092

8. rxn03796, EC 2.3.1.9, 2.3.1.16
   CoA + Benzoyl acetyl-CoA <=> H+ + Acetyl-CoA + Benzoyl-CoA  (cytosol)
   Genes: BCPNCO_14705 or BCPNCO_19510
   KEGG R05506; MetaNetX MNXR109642

9. Acyl-CoA:acetyl-CoA C-acyltransferase, EC 2.3.1.9, 2.3.1.16
   Acetyl-CoA + Acyl-CoA <=> CoA + 3-Oxoacyl-CoA  (cytosol)
   Genes: BCPNCO_14705 or BCPNCO_19510
   KEGG R00391; MetaNetX MNXR100928

10. Lauroyl-CoA:acetyl-CoA C-acyltransferase, EC 2.3.1.9, 2.3.1.16
   Acetyl-CoA + Lauroyl-CoA <=> CoA + 3-Oxotetradecanoyl-CoA  (cytosol)
   Genes: BCPNCO_14705 or BCPNCO_19510
   KEGG R03858; MetaNetX MNXR95201

11. rxn07681, EC 2.3.1.9, 2.3.1.16
   Acetyl-CoA + OPC6-CoA <=> CoA + 3-Oxo-OPC8-CoA  (cytosol)
   Genes: BCPNCO_14705 or BCPNCO_19510
   KEGG R07891; MetaNetX MNXR111474

12. rxn07685, EC 2.3.1.9, 2.3.1.16
   Acetyl-CoA + OPC4-CoA <=> CoA + 3-Oxo-OPC6-CoA  (cytosol)
   Genes: BCPNCO_14705 or BCPNCO_19510
   KEGG R07895; MetaNetX MNXR111478

13. rxn07689, EC 2.3.1.9, 2.3.1.16
   Acetyl-CoA + (+)-7-Isojasmonic acid CoA <=> CoA + 3-Oxo-OPC4-CoA  (cytosol)
   Genes: BCPNCO_14705 or BCPNCO_19510
   KEGG R07899; MetaNetX MNXR111482

14. rxn07727, EC 2.3.1.9, 2.3.1.16
   Acetyl-CoA + (4Z,7Z,10Z,13Z,16Z,19Z)-Docosahexaenoyl-CoA <=> CoA + (6Z,9Z,12Z,15Z,18Z,21Z)-3-Oxotetracosahexa-6,9,12,15,18,21-enoyl-CoA  (cytosol)
   Genes: BCPNCO_14705 or BCPNCO_19510
   KEGG R07937; MetaNetX MNXR111520

15. rxn07743, EC 2.3.1.9, 2.3.1.16
   Acetyl-CoA + (4Z,7Z,10Z,13Z,16Z)-Docosapentaenoyl-CoA <=> CoA + (6Z,9Z,12Z,15Z,18Z)-3-Oxotetracosapenta-6,9,12,15,18-enoyl-CoA  (cytosol)
   Genes: BCPNCO_14705 or BCPNCO_19510
   KEGG R07953; MetaNetX MNXR111536

16. 7-methyl-3-oxo-6-octenoyl-CoA:acetyl-CoA C-acyltransferase, EC 2.3.1.9, 2.3.1.16
   CoA + 7-Methyl-3-oxo-6-octenoyl-CoA <=> Acetyl-CoA + 5-Methylhex-4-enoyl-CoA  (cytosol)
   Genes: BCPNCO_14705 or BCPNCO_19510
   KEGG R08091; MetaNetX MNXR111670

17. 3-methylcrotonyl-CoA:acetyl-CoA C-acyltransferase, EC 2.3.1.9, 2.3.1.16
   CoA + 5-Methyl-3-oxo-4-hexenoyl-CoA <=> H+ + Acetyl-CoA + Dimethylacryloyl-CoA  (cytosol)
   Genes: BCPNCO_14705 or BCPNCO_19510
   KEGG R08095; MetaNetX MNXR111674

18. acetyl-CoA C-acyltransferase, putative / 3-ketoacyl-CoA thiolase, putative, EC 2.3.1.9, 2.3.1.16
   CoA + 3alpha,7alpha-Dihydroxy-5beta-24-oxocholestanoyl-CoA => Propionyl-CoA + Chenodeoxyglycocholoyl-CoA  (cytosol)
   Genes: BCPNCO_14705 or BCPNCO_19510

19. 3-ketoacyl-CoA thiolase, EC 2.3.1.9, 2.3.1.16
   CoA + 3-Oxostearoyl-CoA => H+ + Acetyl-CoA + Palmitoyl-CoA  (cytosol)
   Genes: BCPNCO_14705 or BCPNCO_19510

20. acyl-CoA oxidase (hexadecanoyl-CoA), peroxisomal, EC 1.3.3.6
   O2 + Palmitoyl-CoA => H2O2 + (2E)-Hexadecenoyl-CoA  (cytosol)
   Genes: BCPNCO_18270

21. acyl-CoA oxidase (octadecanoyl-CoA), peroxisomal, EC 1.3.3.6
   H+ + O2 + strcoa => H2O2 + (2E)-Octadecenoyl-CoA  (cytosol)
   Genes: BCPNCO_18270

22. acyl-CoA oxidase, EC 1.3.3.6
   O2 + Myristoyl-CoA => H2O2 + (2E)-Tetradecenoyl-CoA  (cytosol)
   Genes: BCPNCO_18270

23. acyl-CoA oxidase (dodecanoyl-CoA), peroxisomal, EC 1.3.3.6
   O2 + Lauroyl-CoA => H2O2 + (2E)-Dodecenoyl-CoA  (cytosol)
   Genes: BCPNCO_18270

24. acyl-CoA oxidase (decanoyl-CoA), peroxisomal, EC 1.3.3.6
   O2 + Decanoyl-CoA => H2O2 + (2E)-Decenoyl-CoA  (cytosol)
   Genes: BCPNCO_18270

Genes: BCPNCO_14705, BCPNCO_19510, BCPNCO_18270

Subsystem: (4Z,7Z,10Z,13Z,16Z)-docosapentaenoate biosynthesis (6-desaturase)